Organism: Rattus norvegicus
Category: Metabolic

Summary
A triglyceride (TG, triacylglycerol, TAG, or triacylglyceride) is an ester derived from glycerol and three fatty acids. Triglycerides are the main constituents of body fat in humans and other animals, as well as vegetable fat. They are also present in the blood to enable the bidirectional transference of adipose fat and blood glucose from the liver, and are a major component of human skin oils (Wikipedia). De novo biosynthesis of triglycerides is also known as the phosphatidic acid pathway, and it is mainly associated with the liver and adipose tissue. All membrane-localized enzymes are coloured dark green in the image. First, dihydroxyacetone phosphate (or glycerone phosphate) from glycolysis is used by the cytosolic enzyme glycerol-3-phosphate dehydrogenase [NAD(+)] to synthesize sn-glycerol 3-phosphate. Second, the mitochondrial outer membrane enzyme glycerol-3-phosphate acyltransferase esterifies an acyl-group to the sn-1 position of sn-glycerol 3-phosphate to form 1-acyl-sn-glycerol 3-phosphate (lysophosphatidic acid or LPA). The next three steps are localized to the endoplasmic reticulum membrane. The enzyme 1-acyl-sn-glycerol-3-phosphate acyltransferase converts LPA into phosphatidic acid (1,2-diacyl-sn-glycerol 3-phosphate) by esterifying an acyl-group to the sn-2 position of the glycerol backbone. Next, magnesium-dependent phosphatidate phosphatase catalyzes the conversion of phosphatidic acid into diacylglycerol. Last, the enzyme diacylglycerol O-acyltransferase synthesizes triacylglycerol from diacylglycerol and a fatty acyl-CoA.

Reactions
1. NADH + Dihydroxyacetone phosphate + Hydrogen Ion => NAD + Glycerol 3-phosphate; catalysed by Glycerol-3-phosphate dehydrogenase [NAD(+)], cytoplasmic (Gpd1l)
2. Tetradecanoyl-CoA + Glycerol 3-phosphate => Coenzyme A + LPA(14:0/0:0); catalysed by Glycerol-3-phosphate acyltransferase 2, mitochondrial (Gpat2)
3. Transport: LPA(14:0/0:0) [Mitochondrial Outer Membrane] => LPA(14:0/0:0) [Endoplasmic Reticulum Membrane]
4. Stearoyl-CoA + LPA(14:0/0:0) => Coenzyme A + PA(14:0/18:0); catalysed by 1-acylglycerol-3-phosphate O-acyltransferase 1
5. Water + PA(14:0/18:0) => DG(14:0/18:0/0:0) + Phosphate; catalysed by Lipin 2
6. DG(14:0/18:0/0:0) + Arachidonyl-CoA => Coenzyme A + TG(14:0/18:0/20:4(5Z,8Z,11Z,14Z)); catalysed by Diacylglycerol O-acyltransferase (Dgat1)

Linked pathways
Glycolysis via Dihydroxyacetone phosphate

Proteins
Glycerol-3-phosphate dehydrogenase [NAD(+)] (Gpd1l, D3ZAP9); Glycerol-3-phosphate acyltransferase 2, mitochondrial (Gpat2, D3ZI76); 1-acylglycerol-3-phosphate O-acyltransferase 1; Lipin 2; Diacylglycerol O-acyltransferase 1 (Dgat1, Q9ERM3)

Metabolites
Arachidonyl-CoA; Coenzyme A; DG(14:0/18:0/0:0); Dihydroxyacetone phosphate; Glycerol 3-phosphate; Hydrogen Ion; LPA(14:0/0:0); NAD; NADH; PA(14:0/18:0); Phosphate; Stearoyl-CoA; TG(14:0/18:0/20:4(5Z,8Z,11Z,14Z)); Tetradecanoyl-CoA; Water

Pathway: De Novo Triacylglycerol Biosynthesis TG(14:0/18:0/20:4(5Z,8Z,11Z,14Z)) (SMP0088062, PW089081)